Streptomycin biosynthesis in Rickettsia rickettsii str. Hauke
Subsystem of Path2Models BMID000000140634, a genome-scale metabolic model of Rickettsia rickettsii str. Hauke. It holds 2 reactions and 2 genes.
The model assigns no subsystems; reactions are grouped by the KEGG pathway of their KEGG reaction, so a group may be only a fragment of its pathway. Arrows are two-way because the pipeline did not curate directions.

- H2O + 1D-myo-inositol 3-phosphate(2-) <=> myo-inositol + phosphate in the intracellular. 1D-myo-Inositol 3-phosphate phosphohydrolase (EC 3.1.3.25), encoded by RPM_01815.
- H(+) + dTDP-4-dehydro-6-deoxy-L-mannose(2-) + NADPH <=> NADP(+) + dTDP-6-deoxy-beta-L-mannose in the intracellular. dTDP-6-deoxy-L-talose:NADP+ 4-oxidoreductase (EC 1.1.1.133, 1.1.1.134), encoded by RPM_02560.